A KEGG organism pathway
Organism: Bacillus anthracis A16 (Prokaryotes > Bacteria > Bacilli > Bacillus)
Genes are placed on KEGG's reference pathway by orthology. The organism may not use every step.

Reaction sequence 1 (genes listed for only part of it)
1) D-Mannose => D-Mannose 6-phosphate. Reaction R01326. No gene is listed for this step.
2) D-Mannose 6-phosphate <=> D-Mannose 1-phosphate (R01818, EC 5.4.2.8). Catalysed by mannose-1-phosphate guanylyltransferase / phosphomannomutase: A16_44860.
3) D-Mannose 1-phosphate => GDP-mannose. GTP + D-Mannose 1-phosphate <=> Diphosphate + GDP-mannose (R00885, EC 2.7.7.13). Catalysed by mannose-1-phosphate guanylyltransferase / phosphomannomutase: A16_44860.

Further reactions
- D-Fructose => D-Fructose 6-phosphate. ATP + D-Fructose <=> ADP + D-Fructose 6-phosphate (R00760, EC 2.7.1.4). Catalysed by fructokinase: A16_08360.
- D-Fructose 6-phosphate => D-Fructose 1,6-bisphosphate. ATP + D-Fructose 6-phosphate <=> ADP + D-Fructose 1,6-bisphosphate (R00756, EC 2.7.1.11). Catalysed by 6-phosphofructokinase 1: A16_48370.
- D-Fructose 1,6-bisphosphate => D-Fructose 6-phosphate. D-Fructose 1,6-bisphosphate + H2O <=> D-Fructose 6-phosphate + Orthophosphate (R00762, EC 3.1.3.11). Catalysed by fructose-1,6-bisphosphatase II: A16_52140, A16_55870.
- D-Fructose 1,6-bisphosphate <=> D-Glyceraldehyde 3-phosphate. D-Fructose 1,6-bisphosphate <=> Glycerone phosphate + D-Glyceraldehyde 3-phosphate (R01068, EC 4.1.2.13). Catalysed by fructose-bisphosphate aldolase, class II: A16_55890, A16_25460.
- D-Glyceraldehyde 3-phosphate <=> Glycerone phosphate (R01015, EC 5.3.1.1). Catalysed by triosephosphate isomerase (TIM): A16_53790.
- D-Fructose 1-phosphate <=> Glycerone phosphate + D-Glyceraldehyde (R02568, EC 4.1.2.13). Catalysed by fructose-bisphosphate aldolase, class II: A16_55890, A16_25460.
- D-Fructose 1-phosphate => D-Fructose 1,6-bisphosphate. ATP + D-Fructose 1-phosphate <=> ADP + D-Fructose 1,6-bisphosphate (R13203, EC 2.7.1.56). Catalysed by 1-phosphofructokinase: A16_38510.
- D-Fructose => D-Fructose 1-phosphate. Protein N(pi)-phospho-L-histidine + D-Fructose <=> Protein histidine + D-Fructose 1-phosphate (R03232, EC 2.7.1.202). Catalysed by fructose PTS system EIIBC or EIIC component: A16_38500.
- L-Fuculose 1-phosphate => (S)-Lactaldehyde + Glycerone phosphate. L-Fuculose 1-phosphate <=> Glycerone phosphate + (S)-Lactaldehyde (R02262, EC 4.1.2.17). Catalysed by L-fuculose-phosphate aldolase: A16_03860.
- D-Allose 6-phosphate <=> D-Allulose 6-phosphate (R09030, EC 5.3.1.6). Catalysed by ribose 5-phosphate isomerase B: A16_55720.
- L-Fucose => L-Fucono-1,5-lactone. L-Fucose + NAD+ <=> L-Fucono-1,5-lactone + NADH + H+ (R08926, EC 1.1.1.122). Catalysed by D-threo-aldose 1-dehydrogenase: A16_50710, A16_34760.

Compounds on the reference map, across all species
D-Fructose 6-phosphate; D-Fructose; GDP-mannose; Glycerone phosphate; D-Glyceraldehyde 3-phosphate; D-Mannose; (S)-Lactate; L-Sorbose; alpha-D-Glucose; D-Mannose 6-phosphate; GDP-L-fucose; D-Fructose 1,6-bisphosphate; Mannitol; (S)-Lactaldehyde; Mannan; L-Rhamnose; D-Glyceraldehyde; D-Mannose 1-phosphate; D-Mannitol 1-phosphate; beta-D-Fructose 2,6-bisphosphate; D-Sorbitol; L-Rhamnulose; GDP-D-mannuronate; L-Fucose; D-Fructose 1-phosphate; Sorbitol 6-phosphate; L-Fuculose 1-phosphate; L-Rhamnulose 1-phosphate; GDP-4-dehydro-6-deoxy-D-mannose; Fructan; D-Allose; L-Fuconate; L-Fuculose; (Alginate)n; L-Rhamnonate; L-Rhamnofuranose; 1,4-beta-D-Mannan; Sorbose 1-phosphate; D-Allose 6-phosphate; GDP-6-deoxy-D-talose; L-Fucose 1-phosphate; L-Rhamnono-1,4-lactone; GDP-6-deoxy-D-mannose; beta-D-Fructose 2-phosphate; 2-Dehydro-3-deoxy-L-fuconate; 2-Dehydro-3-deoxy-L-rhamnonate; (beta-D-Mannuronate)n; Oligouronide with 4-deoxy-alpha-L-erythro-hex-4-enopyranuronosyl group; ADP-mannose; 2-(alpha-D-Mannosyl)-3-phosphoglycerate; 2-O-(alpha-D-Mannosyl)-D-glycerate; L-Fucono-1,5-lactone; D-Allulose 6-phosphate; 2,4-Diketo-3-deoxy-L-fuconate; beta-L-Fucopyranose

Name of this pathway: Fructose and mannose metabolism - Bacillus anthracis A16
KEGG pathway bant00051
Class: Metabolism > Carbohydrate metabolism

Related pathways
- Glycolysis / Gluconeogenesis; Galactose metabolism; Ascorbate and aldarate metabolism; Amino sugar and nucleotide sugar metabolism; Pyruvate metabolism
